Glycolysis / Gluconeogenesis in an organism or community that the file does not name
Subsystem of NL_bin_23_pep (JianfengLiu1/Biohydrogen_GEMs_iMeta), a genome-scale metabolic model of an organism or community that the file does not name. It holds 15 reactions and 14 genes.
The model file names no subsystems; reactions are grouped by the subsystem or pathway that their identifiers have in BiGG, VMH, KEGG or MetaCyc, so a group may be only a fragment of its pathway.

1. Enolase, EC 4.2.1.11
   D-Glycerate 2-phosphate ⇌ H2O + Phosphoenolpyruvate  (cytosol)
   Genes: NL_bin_23_GM000781

2. Glycine-cleavage complex, EC 1.8.1.4
   Dihydrolipolprotein H2S2X + NAD+ → H+ + Lipoylprotein S2X + NADH  (cytosol)
   Genes: NL_bin_23_GM000019 or (NL_bin_23_GM000019 and NL_bin_23_GM000710)

3. Glucose-1-phosphate adenylyltransferase, EC 2.7.7.27
   ATP + D-Glucose 1-phosphate + H+ → ADPglucose + Diphosphate  (cytosol)
   Genes: NL_bin_23_GM001186

4. Pyruvate dehydrogenase, EC 1.2.1.51, 1.2.4.1, 1.8.1.4, 2.3.1.12
   CoA + NAD+ + Pyruvate → Acetyl-CoA + CO2 + NADH  (cytosol)
   Genes: NL_bin_23_GM000141 or (NL_bin_23_GM000021 and NL_bin_23_GM000141)

5. Phosphoglycerate mutase, EC 5.4.2.1, 5.4.2.11, 5.4.2.12
   D-Glycerate 2-phosphate ⇌ 3-Phospho-D-glycerate  (cytosol)
   Genes: NL_bin_23_GM000360

6. Phosphoglycerate kinase, EC 2.7.2.3
   3-Phospho-D-glycerate + ATP ⇌ 3-Phospho-D-glyceroyl phosphate + ADP  (cytosol)
   Genes: NL_bin_23_GM001158

7. Glyceraldehyde-3-phosphate dehydrogenase, EC 1.2.1.12, 1.2.1.59
   Glyceraldehyde 3-phosphate + NAD+ + Phosphate ⇌ 3-Phospho-D-glyceroyl phosphate + H+ + NADH  (cytosol)
   Genes: NL_bin_23_GM001206

8. Glyceraldehyde-3-phosphate dehydrogenase (NAD(P)+) (phosphorylating), EC 1.2.1.13, 1.2.1.59
   3-Phospho-D-glyceroyl phosphate + H+ + NADPH → Glyceraldehyde 3-phosphate + NADP+ + Phosphate  (cytosol)
   Genes: NL_bin_23_GM001206

9. Fructose-bisphosphate aldolase, EC 4.1.2.13
   D-Fructose 1,6-bisphosphate ⇌ Dihydroxyacetone phosphate + Glyceraldehyde 3-phosphate  (cytosol)
   Genes: NL_bin_23_GM001216

10. Triose-phosphate isomerase, EC 5.3.1.1
   Dihydroxyacetone phosphate ⇌ Glyceraldehyde 3-phosphate  (cytosol)
   Genes: NL_bin_23_GM001157 or NL_bin_23_GM001158

11. Pyruvate-ferredoxin oxidoreductase, EC 1.2.7.1, 1.2.7.11
   CoA + 2 Oxidized ferredoxin + Pyruvate → Acetyl-CoA + CO2 + 2 Reduced ferredoxin + H+  (cytosol)
   Genes: NL_bin_23_GM000959

12. Fructose-bisphosphatase, EC 3.1.3.11
   D-Fructose 1,6-bisphosphate + H2O → D-Fructose 6-phosphate + Phosphate  (cytosol)
   Genes: NL_bin_23_GM000052

13. Phosphofructokinase (ppi-dependent, EC 2.7.1.90
   D-Fructose 6-phosphate + Diphosphate ⇌ D-Fructose 1,6-bisphosphate + H+ + Phosphate  (cytosol)

14. 1,4-alpha-glucan branching enzyme (glycogen -> bglycogen), EC 2.4.1.18
   Glycogen C6H10O5 → Branching glycogen  (cytosol)
   Genes: NL_bin_23_GM000310

15. Glycogen debranching enzyme (bglycogen -> glycogen), EC 2.4.1.18
   Branching glycogen → Glycogen C6H10O5  (cytosol)

Genes: NL_bin_23_GM000781, NL_bin_23_GM001216, NL_bin_23_GM000052, NL_bin_23_GM001206, NL_bin_23_GM000019, NL_bin_23_GM000710, NL_bin_23_GM000310, NL_bin_23_GM001186, NL_bin_23_GM000141, NL_bin_23_GM000021, NL_bin_23_GM001158, NL_bin_23_GM000360, NL_bin_23_GM000959, NL_bin_23_GM001157